One subsystem of AGORA2 Escherichia coli KTE154, a genome-scale metabolic model of Escherichia coli KTE154, version 2.01: 29 reactions and 40 genes.

reaction | equation | compartment | EC | gene rule | PMID
homoserine O-succinyltransferase | L-homoserine + Succinyl-CoA -> CoA + O-Succinyl-L-homoserine | cytosol | 2.3.1.46 | 1182728.3.2109.peg | -
O-succinylhomoserine lyase reversible | L-cysteine + O-Succinyl-L-homoserine <-> L-cystathionine + H+ + Succinate | cytosol | 4.2.99.9 | A317_RS10360 or WP_001301270.1 | -
cystathionine b-lyase | L-cystathionine + H2O -> L-homocysteine + Ammonium + Pyruvate | cytosol | 4.4.1.8 | 1182728.3.4323_12.peg | -
Adenosylhomocysteinase | S-Adenosyl-L-homocysteine + H2O <-> Adenosine + L-homocysteine | cytosol | 3.3.1.1 | A317_RS09820 or WP_001619220.1 or WP_000891621.1 | -
Cystathionine Beta-Synthase | L-homocysteine + L-serine -> L-cystathionine + H2O | cytosol | 4.2.1.22 | 1182728.3.424_5.peg or 1182728.3.431_7.peg | -
Methionine Synthase | 5-Methyltetrahydrofolate + L-homocysteine -> H+ + L-methionine + 5,6,7,8-Tetrahydrofolate | cytosol | 2.1.1.13 | 1182728.3.2116.peg | -
Methionine Adenosyltransferase | ATP + H2O + L-methionine -> S-Adenosyl-L-methionine + phosphate + Diphosphate | cytosol | 2.5.1.6 | A317_RS04935 | -
Methyltransferase | 5 Methyltetrahydropteroyltri L glutamate + S-Adenosyl-L-homocysteine + H+ <-> S-Adenosyl-L-methionine + Tetrahydropteroyltri L glutamate | cytosol | 2.1.1.- | A317_RS09780 or WP_000153907.1 | -
S-adenosyl-L-methionine:(S)-coclaurine-N-methyltransferase | S-Adenosyl-L-methionine + (S)-Coclaurine <-> S-Adenosyl-L-homocysteine + H+ + (S)-N-Methylcoclaurine | cytosol | - | A317_RS21265 or WP_001286597.1 | -
S-adenosylhomocysteine nucleosidase reversible | S-Adenosyl-L-homocysteine + H2O <-> Adenine + S-Ribosyl-L-homocysteine | cytosol | 3.2.2.9 | A317_RS14015 and A317_RS14015 | -
S-ribosylhomocysteine cleavage enzyme | S-Ribosyl-L-homocysteine -> 4,5-dihydroxy-2,3-pentanedione + L-homocysteine | cytosol | 4.4.1.21 | WP_001130211.1 or A317_RS03535 | -
5 methyltetrahydropteroyltriglutamate homocysteine S methyltransferase | 5 Methyltetrahydropteroyltri L glutamate + L-homocysteine -> L-methionine + Tetrahydropteroyltri L glutamate | cytosol | 2.1.1.14 | 1182728.3.1923_18.peg | -
methionine g lyase | H2O + L-methionine -> 2-Oxobutanoate + Methanethiol + Ammonium | cytosol | 4.4.1.11 | A317_RS23480 | -
O-succinylhomoserine lyase (elimination), reversible | H2O + O-Succinyl-L-homoserine <-> 2-Oxobutanoate + H+ + Ammonium + Succinate | cytosol | 4.2.99.9 | A317_RS10360 or WP_001301270.1 | -
L-methionine methanethiol-lyase | L-methionine <-> 2-Aminobut-2-enoate + Methanethiol | cytosol | - | A317_RS23480 | -
L-methionine-S-oxide reductase, reversible | L-Methionine Sulfoxide + Reduced thioredoxin <-> H2O + L-methionine + Oxidized thioredoxin | cytosol | 1.8.4.13, 1.8.4.14 | A317_RS11995 | -
cysteine synthase (Thiosulfate) | O-Acetyl-L-serine + Reduced thioredoxin + thiosulfate(2-) <-> Acetate + L-cysteine + H+ + Sulfite + Oxidized thioredoxin | cytosol | 2.5.1.47 | A317_RS02105 | -
Cysteine Desulfhydrase | L-cysteine + H2O -> Hydrogen sulfide + Ammonium + Pyruvate | cytosol | 4.4.1.1 | A317_RS05345 | -
cysteine synthase | O-Acetyl-L-serine + Hydrogen sulfide -> Acetate + L-cysteine + H+ | cytosol | 2.5.1.47 | 1182728.3.424_5.peg or 1182728.3.431_7.peg | -
O-Acetyl-L-homoserine succinate-lyase (adding cysteine) | O-Acetyl-L-homoserine + L-cysteine -> Acetate + L-cystathionine + H+ | cytosol | 2.5.1.48 | 1182728.3.2043.peg | -
3-sulfolactate bisulfite-lyase | 3-Sulfolactate <-> H+ + Pyruvate + Sulfite | cytosol | - | A317_RS22065 or WP_001237796.1 | -
3-Mercaptopyruvate:Cyanide Sulfurtransferase | 3-mercaptopyruvate + Sulfite -> Pyruvate + thiosulfate(2-) | cytosol | 2.8.1.2 | WP_000951213.1 or A317_RS17275 | -
S-adenosyl-L-methionine:S-adenosyl-L-methionine 3-amino-3-carboxypropyltransferase | 3 S-Adenosyl-L-methionine <-> 3 5-Methylthioadenosine + 4 H+ + Nicotianamine | cytosol | - | A317_RS02105 | -
3-Mercaptolactate:NAD+ Oxidoreductase | 3-Mercaptolactate + NAD+ <-> H+ + 3-mercaptopyruvate + NADH | cytosol | 1.1.1.27 | A317_RS08575 | -
3-Mercaptopyruvate Sulfurtransferase | hydrogen cyanide + 3-mercaptopyruvate -> H+ + Pyruvate + thiocyanate | cytosol | 2.8.1.2 | A317_RS17275 or WP_000951213.1 | -
RE3009C | Phosphoadenosine phosphosulfate + Reduced thioredoxin -> 2 H+ + adenosine 3,5-bismonophosphate(4-) + Sulfite + Oxidized thioredoxin | cytosol | - | (A317_RS03935 and unknown gene) or (WP_000213028.1 or WP_000526503.1 or WP_001619270.1) | -
Serine acetyltransferase (EC 2.3.1.30) | Acetyl-CoA + L-serine -> O-Acetyl-L-serine + CoA | cytosol | 2.3.1.30 | 1182728.3.1698_1.peg or 1182728.3.3009_4.peg | -
2-keto-4-methylthiobutyrate transamination | 2-keto-4-methylthiobutyrate + L-glutamate -> 2-Oxoglutarate + L-methionine | cytosol | 2.6.1.5, 2.6.1.57 | A317_RS16395 | -
L-Serine Ammonia-Lyase Ec:4.3.1.17 | L-serine -> Ammonium + Pyruvate | cytosol | 4.3.1.17 | WP_000624298.1 or ((A317_RS22925 or A317_RS04125 or A317_RS05870) and (A317_RS22925 or A317_RS04125 or A317_RS05870)) | -

Genes: A317_RS09780, WP_000153907.1, A317_RS09820, WP_001619220.1, WP_000891621.1, A317_RS14015, A317_RS21265, WP_001286597.1, A317_RS02105, A317_RS05345, 1182728.3.424_5.peg, 1182728.3.431_7.peg, 1182728.3.4323_12.peg, WP_000951213.1, A317_RS17275, 1182728.3.2109.peg, A317_RS08575, A317_RS04935, 1182728.3.2043.peg, A317_RS23480, 1182728.3.2116.peg, A317_RS11995, 1182728.3.1923_18.peg, A317_RS03935, WP_000213028.1, WP_000526503.1, WP_001619270.1, WP_001130211.1, A317_RS03535, 1182728.3.1698_1.peg, 1182728.3.3009_4.peg, A317_RS10360, WP_001301270.1, A317_RS22065, WP_001237796.1, A317_RS16395, WP_000624298.1, A317_RS22925, A317_RS04125, A317_RS05870

Subsystem: Methionine and cysteine metabolism